MetaCyc:trans, trans-farnesyl diphosphate biosynthesis in an organism or community that the file does not name
Subsystem of Model Exported from COBRA Toolbox (emilpaulitz/PCM), a genome-scale metabolic model of an organism or community that the file does not name. It holds 6 reactions and 5 genes.

1. dimethylallyltranstransferase_d0, EC 2.5.1.1
   [PR0101] Isopentenyl_diphosphate + Dimethylallyl_diphosphate → Diphosphate, Pyrophosphate + Geranyl_diphosphate  (chloroplast)
   KEGG R01658

2. (2E,6E)-farnesyl diphosphate synthase, EC 2.5.1.10
   [PR0101] Isopentenyl_diphosphate + Geranyl_diphosphate → Diphosphate, Pyrophosphate + [PR010301] trans_trans-Farnesyl_diphosphate  (chloroplast)
   Genes: ATN13_3G23660
   KEGG R02003

3. (2E,6E)-farnesyl diphosphate synthase, EC 2.5.1.10
   [PR0101] Isopentenyl_diphosphate + Geranyl_diphosphate → Diphosphate, Pyrophosphate + [PR010301] trans_trans-Farnesyl_diphosphate  (chloroplast)
   Genes: ATN13_3G23680
   KEGG R02003

4. (2E,6E)-farnesyl diphosphate synthase, EC 2.5.1.10
   [PR0101] Isopentenyl_diphosphate + Geranyl_diphosphate → Diphosphate, Pyrophosphate + [PR010301] trans_trans-Farnesyl_diphosphate  (chloroplast)
   Genes: ATN13_3G38330
   KEGG R02003

5. (2E,6E)-farnesyl diphosphate synthase, EC 2.5.1.10
   [PR0101] Isopentenyl_diphosphate + Geranyl_diphosphate → Diphosphate, Pyrophosphate + [PR010301] trans_trans-Farnesyl_diphosphate  (chloroplast)
   Genes: ATN13_3G39090
   KEGG R02003

6. (2E,6E)-farnesyl diphosphate synthase, EC 2.5.1.10
   [PR0101] Isopentenyl_diphosphate + Geranyl_diphosphate → Diphosphate, Pyrophosphate + [PR010301] trans_trans-Farnesyl_diphosphate  (chloroplast)
   Genes: ATN13_4G45600
   KEGG R02003